No description (dengxiao01/model_contorl): Alternate Carbon Metabolism
Organism: Bacillus cereus ATCC 14579
5 reactions and 4 genes.
The model file names no subsystems; reactions are grouped by the subsystem or pathway that their identifiers have in BiGG, VMH, KEGG or MetaCyc, so a group may be only a fragment of its pathway.

- alpha-D-glucosamine 6-phosphate + H2O <-> beta-D-fructose 6-phosphate + NH4(+) in the generic compartment 1. mnxr115917 (EC 3.5.99.6), encoded by nagB;BC_4054.
- 2-deoxy-alpha-D-ribose 1-phosphate <-> 2-deoxy-D-ribose 5-phosphate in the generic compartment 1. mnxr146101 (EC 5.4.2.7), encoded by deoB;BC_4087.
- alpha-D-ribose 1-phosphate + 2 H(+) <-> alpha-D-ribose 5-phosphate in the generic compartment 1. mnxr189820 (EC 5.4.2.2, 5.4.2.7), encoded by deoB;BC_4087.
- H(+) + NADPH + dihydroxyacetone phosphate <-> NADP(+) + sn-glycerol 3-phosphate in the generic compartment 1. mnxr99877 (EC 1.1.1.49, 1.1.1.8, 1.1.1.94, 1.3.1.20), encoded by gpsA;BC_1505.
- H(+) + ADP + sn-glycerol 3-phosphate <-> ATP + glycerol in the generic compartment 1. mnxr100348 (EC 2.7.1.30), encoded by glpK;BC_1035.